A KEGG organism pathway
Organism: Corynebacterium doosanense (Prokaryotes > Bacteria > Actinomycetota > Corynebacterium)
Derived from the reference map by orthology, which does not show that the pathway is active here.

Reaction sequence 1 (genes listed for only part of it)
Step 1: Nitrate => Nitrite. Nitrite + Acceptor + H2O <=> Nitrate + Reduced acceptor (R00798, EC 1.7.99.-). Catalysed by nitrate reductase / nitrite oxidoreductase, alpha subunit: CDOO_05900; nitrate reductase / nitrite oxidoreductase, beta subunit: narY (CDOO_05895); nitrate reductase gamma subunit: CDOO_05885.
Step 2: Nitrite => Nitric oxide. Nitric oxide + H2O + Ferricytochrome c <=> Nitrite + Ferrocytochrome c + H+ (R00783, EC 1.7.2.1). Catalysed by nitrite reductase (NO-forming): CDOO_12785. Alternatively: Nitric oxide + H2O + Oxidized azurin <=> Nitrite + Reduced azurin + H+ (R00785, EC 1.7.2.1). Catalysed by nitrite reductase (NO-forming): CDOO_12785.
Step 3: Nitric oxide => Nitrous oxide. 2 Nitric oxide + 2 Ferrocytochrome c + 2 H+ <=> Nitrous oxide + 2 Ferricytochrome c + H2O (R00294, EC 1.7.2.5). Catalysed by nitric oxide reductase subunit B: CDOO_03340.
Step 4: Nitrous oxide => Nitrogen. Reaction R02804. No gene is listed for this step.

Further reactions
Nitrate => Nitrite. Nitrate + Hydroquinone <=> Nitrite + Quinone + H2O (R09497, EC 1.7.5.1). Catalysed by nitrate reductase / nitrite oxidoreductase, alpha subunit: CDOO_05900; nitrate reductase / nitrite oxidoreductase, beta subunit: narY; nitrate reductase gamma subunit: CDOO_05885.

This pathway is Nitrogen cycle - Corynebacterium doosanense.
KEGG pathway cdo01310
Class: Pathway map
